One subsystem of Microcystis_aeruginosa_PCC_9443_net_KBase_model (jackmeersman/ComputationalBiologyResearch), a genome-scale metabolic model of Microcystis aeruginosa PCC 9443: 27 reactions and 27 genes.
The model file names no subsystems; reactions are grouped by the subsystem or pathway that their identifiers have in BiGG, VMH, KEGG or MetaCyc, so a group may be only a fragment of its pathway.

1. Creatinine iminohydrolase, EC 3.5.4.1, 3.5.4.21
   H2O + H+ + Creatinine <=> NH3 + N-Methylhydantoin  (cytosol_0)
   Genes: kb|g.24952.CDS.4191 or kb|g.24952.CDS.3356

2. 1-Pyrroline-4-hydroxy-2-carboxylate aminohydrolase (decyclizing), EC 3.5.4.22
   NH3 + 2,5-Dioxopentanoate => H2O + H+ + 1-Pyrroline-4-hydroxy-2-carboxylate  (cytosol_0)
   Genes: kb|g.24952.CDS.4420

3. gamma-glutamyl-gamma aminobutyric acid dehydrogenase, EC 1.2.1.-
   H2O + NADP + gamma-glutamyl-gamma-butyraldehyde => NADPH + 2 H+ + gamma-Glutamyl-GABA  (cytosol_0)
   Genes: kb|g.24952.CDS.1207

4. Proline dehydrogenase, EC 1.5.99.8
   FAD + L-Proline <=> FADH2 + 1-Pyrroline-5-carboxylate  (cytosol_0)
   Genes: kb|g.24952.CDS.1663

5. L-Proline:NADP+ 5-oxidoreductase, EC 1.5.1.2
   NADP + L-Proline <=> NADPH + 2 H+ + 1-Pyrroline-5-carboxylate  (cytosol_0)
   Genes: kb|g.24952.CDS.4139

6. L-Proline:NAD+ 5-oxidoreductase, EC 1.5.1.2
   NAD + L-Proline <=> NADH + 2 H+ + 1-Pyrroline-5-carboxylate  (cytosol_0)
   Genes: kb|g.24952.CDS.4139

7. N2-Acetyl-L-ornithine:2-oxoglutarate aminotransferase, EC 2.6.1.11
   2-Oxoglutarate + N-Acetylornithine <=> L-Glutamate + 2-Acetamido-5-oxopentanoate  (cytosol_0)
   Genes: kb|g.24952.CDS.277 or kb|g.24952.CDS.608

8. ATP:L-glutamate 5-phosphotransferase, EC 2.7.2.11
   ATP + L-Glutamate <=> ADP + L-Glutamyl 5-phosphate  (cytosol_0)
   Genes: kb|g.24952.CDS.532

9. L glutamate 5 semialdehyde NADP 5 oxidoreductase phosphorylating, EC 1.2.1.41
   NADPH + H+ + L-Glutamyl 5-phosphate => NADP + Phosphate + L-Glutamate5-semialdehyde  (cytosol_0)
   Genes: kb|g.24952.CDS.1975 or kb|g.24952.CDS.3262

10. L-glutamate 5-semialdehyde dehydratase (spontaneous)
   L-Glutamate5-semialdehyde => H2O + H+ + 1-Pyrroline-5-carboxylate  (cytosol_0)
   Genes: unknown gene

11. L-Glutamate 5-semialdehyde:NAD+ oxidoreductase, EC 1.2.1.88, 1.5.1.12
   H2O + NAD + L-Glutamate5-semialdehyde => NADH + L-Glutamate + 2 H+  (cytosol_0)
   Genes: kb|g.24952.CDS.1663

12. Acetyl-CoA:L-glutamate N-acetyltransferase, EC 2.3.1.1
   Acetyl-CoA + L-Glutamate => CoA + H+ + N-Acetyl-L-glutamate  (cytosol_0)
   Genes: kb|g.24952.CDS.4716

13. N2-Acetyl-L-ornithine:L-glutamate N-acetyltransferase, EC 2.3.1.35
   L-Glutamate + N-Acetylornithine <=> Ornithine + N-Acetyl-L-glutamate  (cytosol_0)
   Genes: kb|g.24952.CDS.4716

14. L ornithine carboxy lyase putrescine forming, EC 4.1.1.17
   Ornithine + H+ => CO2 + Putrescine  (cytosol_0)
   Genes: kb|g.24952.CDS.1178

15. N2-Acetyl-L-ornithine amidohydrolase, EC 3.5.1.14, 3.5.1.16
   H2O + N-Acetylornithine <=> Acetate + Ornithine  (cytosol_0)
   Genes: kb|g.24952.CDS.4460 or kb|g.24952.CDS.804

16. L Arginine 4 aminobutanoate amidinotransferase, EC 2.1.4.1
   L-Arginine + GABA <=> Ornithine + 4-Guanidinobutanoate  (cytosol_0)
   Genes: kb|g.24952.CDS.4214

17. Carbamoyl-phosphate:L-ornithine carbamoyltransferase, EC 2.1.3.3
   Ornithine + Carbamoylphosphate => Phosphate + H+ + Citrulline  (cytosol_0)
   Genes: kb|g.24952.CDS.5159

18. 4-Guanidinobutanoate amidinohydrolase, EC 3.5.3.7
   H2O + 4-Guanidinobutanoate <=> Urea + GABA  (cytosol_0)
   Genes: kb|g.24952.CDS.4473

19. ATP:N-acetyl-L-glutamate 5-phosphotransferase, EC 2.7.2.8
   ATP + N-Acetyl-L-glutamate <=> ADP + n-acetylglutamyl-phosphate  (cytosol_0)
   Genes: ((kb|g.24952.CDS.1555 or kb|g.24952.CDS.4345)) or ((kb|g.24952.CDS.4345 or kb|g.24952.CDS.1555))

20. N acetyl L glutamate 5 semialdehyde NADP 5 oxidoreductase phosphrylating, EC 1.2.1.38
   NADPH + H+ + n-acetylglutamyl-phosphate => NADP + Phosphate + 2-Acetamido-5-oxopentanoate  (cytosol_0)
   Genes: kb|g.24952.CDS.5216

21. L arginine carboxy lyase agmatine forming, EC 4.1.1.19
   L-Arginine + H+ => CO2 + Agmatine  (cytosol_0)
   Genes: kb|g.24952.CDS.1372

22. Agmatine amidinohydrolase, EC 3.5.3.11
   H2O + Agmatine => Urea + Putrescine  (cytosol_0)
   Genes: kb|g.24952.CDS.4680 or kb|g.24952.CDS.4128

23. carbamoyl-phosphate:N2-acetyl-L-ornithine carbamoyltransferase, EC 2.1.3.9
   Carbamoylphosphate + N-Acetylornithine => Phosphate + H+ + N-Acetyl-L-citrulline  (cytosol_0)
   Genes: kb|g.24952.CDS.1483 or kb|g.24952.CDS.2225

24. trans 4 Hydroxy L proline acceptor oxidoreductase, EC 1.5.-.-
   FAD + trans-4-Hydroxy-L-proline <=> FADH2 + 3-Hydroxy-L-1-pyrroline-5-carboxylate  (cytosol_0)
   Genes: kb|g.24952.CDS.1663

25. 4-Aminobutyraldehyde:NAD+ oxidoreductase, EC 1.2.1.3
   H2O + NADP + 4-Aminobutanal => NADPH + 2 H+ + GABA  (cytosol_0)
   Genes: kb|g.24952.CDS.1120

26. 4-aminobutanal:NAD+ 1-oxidoreductase, EC 1.2.1.-, 1.2.1.19, 1.2.1.3
   H2O + NAD + 4-Aminobutanal => NADH + 2 H+ + GABA  (cytosol_0)
   Genes: ((kb|g.24952.CDS.1120)) or ((kb|g.24952.CDS.1207))

27. rxn05126, EC 1.2.1.-
   H2O + NAD + gamma-glutamyl-gamma-butyraldehyde => NADH + 2 H+ + gamma-Glutamyl-GABA  (cytosol_0)
   Genes: kb|g.24952.CDS.1207

Subsystem: Arginine and proline metabolism